Pathway: Carbon metabolism - Lolium perenne (perennial ryegrass)
KEGG pathway lper01200
Organism: Lolium perenne (perennial ryegrass) (Eukaryotes > Plants > Monocots > Grass family)
Genes are placed on KEGG's reference pathway by orthology. The organism may not use every step.
Class: Pathway map

Carbon metabolism is the most basic aspect of life. This map presents an overall view of central carbon metabolism, where the number of carbons is shown for each compound denoted by a circle, excluding a cofactor (CoA, CoM, THF, or THMPT) that is replaced by an asterisk. The map contains carbon utilization pathways of glycolysis (map00010), pentose phosphate pathway (map00030), and citrate cycle (map00020), and six known carbon fixation pathways (map00710 and map00720) as well as some pathways of methane metabolism (map00680). The six carbon fixation pathways are: (1) reductive pentose phosphate cycle (Calvin cycle) in plants and cyanobacteria that perform oxygenic photosynthesis, (2) reductive citrate cycle in photosynthetic green sulfur bacteria and some chemolithoautotrophs, (3) 3-hydroxypropionate bi-cycle in photosynthetic green nonsulfur bacteria, two variants of 4-hydroxybutyrate pathways in Crenarchaeota called (4) hydroxypropionate-hydroxybutyrate cycle and (5) dicarboxylate-hydroxybutyrate cycle, and (6) reductive acetyl-CoA pathway in methanogenic bacteria.

Reductive pentose phosphate cycle (Calvin cycle) (module M00165, complete in this genome):
Step 1: CO2 + D-Ribulose 1,5-bisphosphate => 3-Phospho-D-glycerate. D-Ribulose 1,5-bisphosphate + CO2 + H2O <=> 2 3-Phospho-D-glycerate (R00024, EC 4.1.1.39). Catalysed by ribulose-bisphosphate carboxylase large chain: rbcL (5696636); ribulose-bisphosphate carboxylase small chain: 127296254, 127331103, 127331104, 127331107, 127331108, 127331180.
Step 2: 3-Phospho-D-glycerate <=> 3-Phospho-D-glyceroyl phosphate. ATP + 3-Phospho-D-glycerate <=> ADP + 3-Phospho-D-glyceroyl phosphate (R01512, EC 2.7.2.3). Catalysed by phosphoglycerate kinase: 127307961, 127312956, 127327354.
Step 3: 3-Phospho-D-glyceroyl phosphate <=> D-Glyceraldehyde 3-phosphate. D-Glyceraldehyde 3-phosphate + Orthophosphate + NAD+ <=> 3-Phospho-D-glyceroyl phosphate + NADH + H+ (R01061, EC 1.2.1.12). Catalysed by glyceraldehyde 3-phosphate dehydrogenase (phosphorylating): 127307276, 127307988, 127311926, 127314374, 127319165. Alternatively: D-Glyceraldehyde 3-phosphate + Orthophosphate + NADP+ <=> 3-Phospho-D-glyceroyl phosphate + NADPH + H+ (R01063, EC 1.2.1.13). Catalysed by glyceraldehyde-3-phosphate dehydrogenase (NADP+) (phosphorylating): 127297220, 127335113.
Step 4: D-Glyceraldehyde 3-phosphate <=> Glycerone phosphate (R01015, EC 5.3.1.1). Catalysed by triosephosphate isomerase (TIM): 127302636, 127340598, 127344505.
Step 5: D-Glyceraldehyde 3-phosphate + Glycerone phosphate <=> D-Fructose 1,6-bisphosphate. D-Fructose 1,6-bisphosphate <=> Glycerone phosphate + D-Glyceraldehyde 3-phosphate (R01068, EC 4.1.2.13). Catalysed by fructose-bisphosphate aldolase, class I: 127294218, 127299574, 127313050, 127340810, 127345253.
Step 6: D-Fructose 1,6-bisphosphate => D-Fructose 6-phosphate. D-Fructose 1,6-bisphosphate + H2O <=> D-Fructose 6-phosphate + Orthophosphate (R00762, EC 3.1.3.11). Catalysed by fructose-1,6-bisphosphatase I: 127296071, 127311879, 127323477, 127344303.
Step 7: D-Fructose 6-phosphate + D-Glyceraldehyde 3-phosphate <=> D-Erythrose 4-phosphate + D-Xylulose 5-phosphate (R01067, EC 2.2.1.1). Catalysed by transketolase: 127311435, 127331286.
Step 8: D-Erythrose 4-phosphate + Glycerone phosphate => Sedoheptulose 1,7-bisphosphate. Sedoheptulose 1,7-bisphosphate <=> Glycerone phosphate + D-Erythrose 4-phosphate (R01829, EC 4.1.2.13). Catalysed by fructose-bisphosphate aldolase, class I: 127294218, 127299574, 127313050, 127340810, 127345253.
Step 9: From the product of step 7: D-Erythrose 4-phosphate + D-Fructose 6-phosphate <=> Sedoheptulose 7-phosphate + D-Glyceraldehyde 3-phosphate. Sedoheptulose 7-phosphate + D-Glyceraldehyde 3-phosphate <=> D-Erythrose 4-phosphate + D-Fructose 6-phosphate (R08575, EC 2.2.1.2). Catalysed by transaldolase: 127314830, 127345457.
Step 10: From the product of step 8: Sedoheptulose 1,7-bisphosphate => Sedoheptulose 7-phosphate. Sedoheptulose 1,7-bisphosphate + H2O <=> Sedoheptulose 7-phosphate + Orthophosphate (R01845, EC 3.1.3.37). Catalysed by sedoheptulose-bisphosphatase: 127344426.
Step 11: Sedoheptulose 7-phosphate + D-Glyceraldehyde 3-phosphate <=> D-Ribose 5-phosphate + D-Xylulose 5-phosphate (R01641, EC 2.2.1.1). Catalysed by transketolase: 127311435, 127331286.
Step 12: D-Ribose 5-phosphate <=> D-Ribulose 5-phosphate (R01056, EC 5.3.1.6). Catalysed by ribose 5-phosphate isomerase A: 127292574, 127306853, 127310250, 127322051, 127339036.
Step 13: From the product of step 11: D-Xylulose 5-phosphate <=> D-Ribulose 5-phosphate. D-Ribulose 5-phosphate <=> D-Xylulose 5-phosphate (R01529, EC 5.1.3.1). Catalysed by ribulose-phosphate 3-epimerase: 127296887, 127302292.
Step 14: D-Ribulose 5-phosphate => D-Ribulose 1,5-bisphosphate. ATP + D-Ribulose 5-phosphate <=> ADP + D-Ribulose 1,5-bisphosphate (R01523, EC 2.7.1.19). Catalysed by phosphoribulokinase: 127306565.

Photorespiration (module M00532, complete in this genome):
Step 1: D-Ribulose 1,5-bisphosphate => 2-Phosphoglycolate + 3-Phospho-D-glycerate. D-Ribulose 1,5-bisphosphate + Oxygen <=> 3-Phospho-D-glycerate + 2-Phosphoglycolate (R03140, EC 4.1.1.39). Catalysed by ribulose-bisphosphate carboxylase large chain: rbcL; ribulose-bisphosphate carboxylase small chain: 127296254, 127331103, 127331104, 127331107, 127331108, 127331180.
Step 2: 2-Phosphoglycolate => Glycolate. 2-Phosphoglycolate + H2O <=> Glycolate + Orthophosphate (R01334, EC 3.1.3.18). Catalysed by phosphoglycolate phosphatase: 127300431, 127335358.
Step 3: Glycolate + Oxygen <=> Glyoxylate + Hydrogen peroxide (R00475, EC 1.1.3.15). Catalysed by (S)-2-hydroxy-acid oxidase: 127292510, 127332669, 127333797, 127337067.
Step 4: Hydrogen peroxide => Oxygen. 2 Hydrogen peroxide <=> Oxygen + 2 H2O (R00009, EC 1.11.1.6). Catalysed by catalase: 127297202, 127308828, 127313655.
Step 5: From the product of step 3: Glyoxylate + L-Glutamate => 2-Oxoglutarate + Glycine. Glycine + 2-Oxoglutarate <=> Glyoxylate + L-Glutamate (R00372, EC 2.6.1.4, 2.6.1.44). Catalysed by alanine-glyoxylate transaminase / (R)-3-amino-2-methylpropionate-pyruvate transaminase: 127296920, 127319278, 127331565; alanine-glyoxylate transaminase / serine-glyoxylate transaminase / serine-pyruvate transaminase: 127316893; glutamate--glyoxylate aminotransferase: 127334108.
Alternative to step 5: Glyoxylate => Glycine. L-Alanine + Glyoxylate <=> Pyruvate + Glycine (R00369, EC 2.6.1.44). Catalysed by alanine-glyoxylate transaminase / (R)-3-amino-2-methylpropionate-pyruvate transaminase: 127296920, 127319278, 127331565; alanine-glyoxylate transaminase / serine-glyoxylate transaminase / serine-pyruvate transaminase: 127316893; glutamate--glyoxylate aminotransferase: 127334108.
Step 6: Glycine => L-Serine. 5,10-Methylenetetrahydrofolate + Glycine + H2O <=> Tetrahydrofolate + L-Serine (R00945, EC 2.1.2.1). Catalysed by glycine hydroxymethyltransferase: 127293668, 127295011, 127327809, 127344183, 127345899.
Step 7: L-Serine + Glyoxylate <=> Hydroxypyruvate + Glycine (R00588, EC 2.6.1.45). Catalysed by alanine-glyoxylate transaminase / serine-glyoxylate transaminase / serine-pyruvate transaminase: 127316893.
Step 8: Hydroxypyruvate => D-Glycerate. D-Glycerate + NAD+ <=> Hydroxypyruvate + NADH + H+ (R01388, EC 1.1.1.29, 1.1.1.81). Catalysed by glycerate dehydrogenase: 139831944; glyoxylate/hydroxypyruvate reductase: 127320779, 127330970, 127330975, 127330977, 127330990, 127330991. Alternatively: D-Glycerate + NADP+ <=> Hydroxypyruvate + NADPH + H+ (R01392, EC 1.1.1.79, 1.1.1.81). Catalysed by glyoxylate/hydroxypyruvate reductase: 127320779, 127330970, 127330975, 127330977, 127330990, 127330991; glyoxylate/succinic semialdehyde reductase: 127334449, 127342710.
Step 9: D-Glycerate => 3-Phospho-D-glycerate. ATP + D-Glycerate <=> ADP + 3-Phospho-D-glycerate (R01514, EC 2.7.1.31). Catalysed by D-glycerate 3-kinase: 127343359.
Step 10: From the product of step 7: Glycine => Ammonia. Glycine + Tetrahydrofolate + NAD+ <=> 5,10-Methylenetetrahydrofolate + Ammonia + CO2 + NADH + H+ (R01221, EC 1.4.1.27). Catalysed by glycine cleavage system P protein (glycine dehydrogenase): 127343572; dihydrolipoyl dehydrogenase: 127291795, 127292417, 127326972, 127327076; glycine cleavage system T protein (aminomethyltransferase): 127337074; glycine cleavage system H protein: 127305771, 127308002.

Pentose phosphate pathway (Pentose phosphate cycle) (module M00004, complete in this genome):
Step 1: beta-D-Glucose 6-phosphate => D-Glucono-1,5-lactone 6-phosphate. beta-D-Glucose 6-phosphate + NADP+ <=> D-Glucono-1,5-lactone 6-phosphate + NADPH + H+ (R02736, EC 1.1.1.363, 1.1.1.49). Catalysed by glucose-6-phosphate 1-dehydrogenase: 127295534, 127307280, 127331186, 127332476, 127335320. Alternatively: beta-D-Glucose 6-phosphate + NAD+ <=> D-Glucono-1,5-lactone 6-phosphate + NADH + H+ (R10907, EC 1.1.1.363). Catalysed by glucose-6-phosphate 1-dehydrogenase: 127295534, 127307280, 127331186, 127332476, 127335320.
Step 2: D-Glucono-1,5-lactone 6-phosphate => 6-Phospho-D-gluconate. D-Glucono-1,5-lactone 6-phosphate + H2O <=> 6-Phospho-D-gluconate (R02035, EC 3.1.1.31). Catalysed by 6-phosphogluconolactonase: 127302549, 127302550, 127316433, 127322855, 127332493.
Step 3: 6-Phospho-D-gluconate => D-Ribulose 5-phosphate. 6-Phospho-D-gluconate + NADP+ <=> D-Ribulose 5-phosphate + CO2 + NADPH + H+ (R01528, EC 1.1.1.44). Catalysed by 6-phosphogluconate dehydrogenase: 127311605, 127317906, 127326689. Alternatively: 6-Phospho-D-gluconate + NAD+ <=> D-Ribulose 5-phosphate + CO2 + NADH + H+ (R10221, EC 1.1.1.343). Catalysed by 6-phosphogluconate dehydrogenase: 127311605, 127317906, 127326689.
Step 4: D-Ribulose 5-phosphate <=> D-Xylulose 5-phosphate. Reaction R01529 (127296887, 127302292), as in step 13 of module M00165.
Step 5: From the product of step 3: D-Ribulose 5-phosphate <=> D-Ribose 5-phosphate. Reaction R01056 (127292574, 127306853, 127310250, 127322051, 127339036), as in step 12 of module M00165.
Step 6: D-Ribose 5-phosphate + D-Xylulose 5-phosphate <=> Sedoheptulose 7-phosphate + D-Glyceraldehyde 3-phosphate. Reaction R01641 (127311435, 127331286), as in step 11 of module M00165.
Step 7: Sedoheptulose 7-phosphate + D-Glyceraldehyde 3-phosphate <=> D-Erythrose 4-phosphate + D-Fructose 6-phosphate. Reaction R08575 (127314830, 127345457), as in step 9 of module M00165.
Step 8: D-Erythrose 4-phosphate + D-Xylulose 5-phosphate <=> D-Fructose 6-phosphate + D-Glyceraldehyde 3-phosphate. Reaction R01067 (127311435, 127331286), as in step 7 of module M00165.
Step 9: D-Fructose 6-phosphate <=> alpha-D-Glucose 6-phosphate. alpha-D-Glucose 6-phosphate <=> D-Fructose 6-phosphate (R13199, EC 5.3.1.9). Catalysed by glucose-6-phosphate isomerase: 127301910, 127343412.
Step 10: alpha-D-Glucose 6-phosphate <=> beta-D-Glucose 6-phosphate (R02739, EC 5.3.1.9). Catalysed by glucose-6-phosphate isomerase: 127301910, 127343412.

Glycolysis (Embden-Meyerhof pathway), glucose => pyruvate (module M00001, complete in this genome):
Step 1: alpha-D-Glucose => alpha-D-Glucose 6-phosphate. ATP + alpha-D-Glucose <=> ADP + alpha-D-Glucose 6-phosphate (R01786, EC 2.7.1.1). Catalysed by hexokinase: 127295296, 127299167, 127308758, 127325964, 127326633, 127330934, 127341524, 127343638, 127343804, 127345678, 139829740.
Step 2: alpha-D-Glucose 6-phosphate <=> D-Fructose 6-phosphate. Reaction R13199 (127301910, 127343412), as in step 9 of module M00004.
Step 3: D-Fructose 6-phosphate => D-Fructose 1,6-bisphosphate. ATP + D-Fructose 6-phosphate <=> ADP + D-Fructose 1,6-bisphosphate (R00756, EC 2.7.1.11). Catalysed by 6-phosphofructokinase 1: 127295467, 127301205, 127301588, 127301680, 127311251, 127326533, 127335207, 127341515, 127343784.
Step 4: D-Fructose 1,6-bisphosphate <=> Glycerone phosphate + D-Glyceraldehyde 3-phosphate. Reaction R01068 (127294218, 127299574, 127313050, 127340810, 127345253), as in step 5 of module M00165.
Step 5: Glycerone phosphate <=> D-Glyceraldehyde 3-phosphate. Reaction R01015 (127302636, 127340598, 127344505), as in step 4 of module M00165.
Step 6: D-Glyceraldehyde 3-phosphate <=> 3-Phospho-D-glyceroyl phosphate. Reaction R01061 (127307276, 127307988, 127311926, 127314374, 127319165), as in step 3 of module M00165. Alternatively: Reaction R01063 (127297220, 127335113), as in step 3 of module M00165.
Step 7: 3-Phospho-D-glyceroyl phosphate <=> 3-Phospho-D-glycerate. Reaction R01512 (127307961, 127312956, 127327354), as in step 2 of module M00165.
Step 8: 3-Phospho-D-glycerate <=> 2-Phospho-D-glycerate. 2-Phospho-D-glycerate <=> 3-Phospho-D-glycerate (R01518, EC 5.4.2.11, 5.4.2.12). Catalysed by 2,3-bisphosphoglycerate-dependent phosphoglycerate mutase: 127306166, 127317617; 2,3-bisphosphoglycerate-independent phosphoglycerate mutase: 127323406, 127344817; 2,3-bisphosphoglycerate-dependent phosphoglycerate mutase: 127323748.
Step 9: 2-Phospho-D-glycerate <=> Phosphoenolpyruvate. 2-Phospho-D-glycerate <=> Phosphoenolpyruvate + H2O (R00658, EC 4.2.1.11). Catalysed by enolase 1/2/3: 127296093, 127296412, 127301192, 127311406, 139829735.
Step 10: Phosphoenolpyruvate => Pyruvate. ATP + Pyruvate <=> ADP + Phosphoenolpyruvate (R00200, EC 2.7.1.40). Catalysed by pyruvate kinase: 127293515, 127294085, 127295483, 127299873, 127310743, 127321978, 127337140, 127342526, 127343186.

Citrate cycle (TCA cycle, Krebs cycle) (module M00009, complete in this genome):
Step 1: Acetyl-CoA + Oxaloacetate <=> Citrate. Citrate + CoA <=> Acetyl-CoA + H2O + Oxaloacetate (R00351, EC 2.3.3.1). Catalysed by citrate synthase: 127307561, 127320773.
Step 2: Citrate => Isocitrate. Citrate <=> cis-Aconitate + H2O (R01325, EC 4.2.1.3). Catalysed by aconitate hydratase: 127314620, 127325714. Then: Isocitrate <=> cis-Aconitate + H2O (R01900, EC 4.2.1.3). Catalysed by aconitate hydratase: 127314620, 127325714. Alternatively: Citrate <=> Isocitrate (R01324, EC 4.2.1.3). Catalysed by aconitate hydratase: 127314620, 127325714.
Step 3: Isocitrate => 2-Oxoglutarate. Isocitrate + NADP+ <=> Oxalosuccinate + NADPH + H+ (R01899, EC 1.1.1.42). Catalysed by isocitrate dehydrogenase: 127335528, 127342214, 127343151. Then: Oxalosuccinate <=> 2-Oxoglutarate + CO2 (R00268, EC 1.1.1.42). Catalysed by isocitrate dehydrogenase: 127335528, 127342214, 127343151. Alternatively: Isocitrate + NADP+ <=> 2-Oxoglutarate + CO2 + NADPH + H+ (R00267, EC 1.1.1.42). Catalysed by isocitrate dehydrogenase: 127335528, 127342214, 127343151. Alternatively: Isocitrate + NAD+ <=> 2-Oxoglutarate + CO2 + NADH + H+ (R00709, EC 1.1.1.41). Catalysed by isocitrate dehydrogenase (NAD+): 127307326, 127323162, 127335267.
Step 4: 2-Oxoglutarate + Enzyme N6-(lipoyl)lysine => [Dihydrolipoyllysine-residue succinyltransferase] S-succinyldihydrolipoyllysine. 2-Oxoglutarate + Thiamin diphosphate <=> 3-Carboxy-1-hydroxypropyl-ThPP + CO2 (R00621, EC 1.2.4.2). Catalysed by 2-oxoglutarate dehydrogenase E1 component: 127331311, 127334300. Then: 3-Carboxy-1-hydroxypropyl-ThPP + Enzyme N6-(lipoyl)lysine <=> [Dihydrolipoyllysine-residue succinyltransferase] S-succinyldihydrolipoyllysine + Thiamin diphosphate (R03316, EC 1.2.4.2). Catalysed by 2-oxoglutarate dehydrogenase E1 component: 127331311, 127334300. Alternatively: 2-Oxoglutarate + Enzyme N6-(lipoyl)lysine <=> [Dihydrolipoyllysine-residue succinyltransferase] S-succinyldihydrolipoyllysine + CO2 (R01700, EC 1.2.4.2). Catalysed by 2-oxoglutarate dehydrogenase E1 component: 127331311, 127334300.
Step 5: [Dihydrolipoyllysine-residue succinyltransferase] S-succinyldihydrolipoyllysine => Succinyl-CoA + Enzyme N6-(dihydrolipoyl)lysine. Succinyl-CoA + Enzyme N6-(dihydrolipoyl)lysine <=> CoA + [Dihydrolipoyllysine-residue succinyltransferase] S-succinyldihydrolipoyllysine (R02570, EC 2.3.1.61). Catalysed by 2-oxoglutarate dehydrogenase E2 component (dihydrolipoamide succinyltransferase): 127293788, 127331040.
Step 6: Enzyme N6-(dihydrolipoyl)lysine => Enzyme N6-(lipoyl)lysine. Enzyme N6-(dihydrolipoyl)lysine + NAD+ <=> Enzyme N6-(lipoyl)lysine + NADH + H+ (R07618, EC 1.8.1.4). Catalysed by dihydrolipoyl dehydrogenase: 127291795, 127292417, 127326972, 127327076.
Step 7: Succinyl-CoA <=> Succinate. GTP + Succinate + CoA <=> GDP + Orthophosphate + Succinyl-CoA (R00432, EC 6.2.1.4). Catalysed by succinyl-CoA synthetase alpha subunit: 127332909; succinyl-CoA synthetase beta subunit: 127307067. Alternatively: ITP + Succinate + CoA <=> IDP + Orthophosphate + Succinyl-CoA (R00727, EC 6.2.1.4). Catalysed by succinyl-CoA synthetase alpha subunit: 127332909; succinyl-CoA synthetase beta subunit: 127307067.
Step 8: Succinate <=> Fumarate. Quinone + Succinate <=> Hydroquinone + Fumarate (R02164, EC 1.3.5.1). Catalysed by succinate dehydrogenase (ubiquinone) flavoprotein subunit: 127292611, 127333967; succinate dehydrogenase (ubiquinone) iron-sulfur subunit: 127298094, 127314355; succinate dehydrogenase (ubiquinone) cytochrome b560 subunit: 127333291, 127333663; succinate dehydrogenase (ubiquinone) subunit 4: 127316842, 127345580.
Step 9: Fumarate <=> (S)-Malate. (S)-Malate <=> Fumarate + H2O (R01082, EC 4.2.1.2). Catalysed by fumarate hydratase, class II: 127295475, 127331567.
Step 10: (S)-Malate <=> Oxaloacetate. (S)-Malate + NAD+ <=> Oxaloacetate + NADH + H+ (R00342, EC 1.1.1.37). Catalysed by malate dehydrogenase: 127300519, 127335844; malate dehydrogenase: 127292626, 127301695, 127326333, 127327740, 127343139.

C4-dicarboxylic acid cycle, NAD - malic enzyme type (module M00171, complete in this genome):
Step 1: Phosphoenolpyruvate => Oxaloacetate. Orthophosphate + Oxaloacetate <=> H2O + Phosphoenolpyruvate + CO2 (R00345, EC 4.1.1.31). Catalysed by phosphoenolpyruvate carboxylase: 127300633, 127313955, 127320969, 127340731, 127341737, 127343950.
Step 2: Oxaloacetate <=> L-Aspartate. L-Aspartate + 2-Oxoglutarate <=> Oxaloacetate + L-Glutamate (R00355, EC 2.6.1.1). Catalysed by aspartate aminotransferase, cytoplasmic: 127343967; aspartate aminotransferase, mitochondrial: 127314098, 127321011.
Step 3: L-Aspartate <=> Oxaloacetate. Reaction R00355 (127343967, 127314098, 127321011), as in step 2 of module M00171.
Step 4: Oxaloacetate <=> (S)-Malate. Reaction R00342 (127300519, 127335844, 127292626, 127301695, 127326333, 127327740, 127343139), as in step 10 of module M00009.
Step 5: (S)-Malate <=> Pyruvate. (S)-Malate + NAD+ <=> Pyruvate + CO2 + NADH + H+ (R00214, EC 1.1.1.39). Catalysed by malate dehydrogenase (decarboxylating): 127302967, 127333761.
Step 6: Pyruvate <=> L-Alanine. L-Alanine + 2-Oxoglutarate <=> Pyruvate + L-Glutamate (R00258, EC 2.6.1.2). Catalysed by alanine transaminase: 127298141, 127301474, 127304767, 127304778, 127332663; glutamate--glyoxylate aminotransferase: 127334108.
Step 7: L-Alanine <=> Pyruvate. Reaction R00258 (127298141, 127301474, 127304767, 127304778, 127332663, 127334108), as in step 6 of module M00171.
Step 8: Pyruvate => Phosphoenolpyruvate. ATP + Pyruvate + Orthophosphate <=> AMP + Phosphoenolpyruvate + Diphosphate (R00206, EC 2.7.9.1). Catalysed by pyruvate, orthophosphate dikinase: 127314555.

Glyoxylate cycle (module M00012, complete in this genome):
Step 1: Acetyl-CoA + Oxaloacetate <=> Citrate. Reaction R00351 (127307561, 127320773), as in step 1 of module M00009.
Step 2: Citrate => cis-Aconitate. Reaction R01325 (127314620, 127325714), as in step 2 of module M00009.
Step 3: cis-Aconitate => Isocitrate. Reaction R01900 (127314620, 127325714), as in step 2 of module M00009.
Step 4: Isocitrate => Glyoxylate. Isocitrate <=> Succinate + Glyoxylate (R00479, EC 4.1.3.1). Catalysed by isocitrate/methylisocitrate lyase: 127333272.
Step 5: Acetyl-CoA + Glyoxylate <=> (S)-Malate. (S)-Malate + CoA <=> Acetyl-CoA + H2O + Glyoxylate (R00472, EC 2.3.3.9). Catalysed by malate synthase: 127335328.
Step 6: (S)-Malate <=> Oxaloacetate. Reaction R00342 (127300519, 127335844, 127292626, 127301695, 127326333, 127327740, 127343139), as in step 10 of module M00009.

C4-dicarboxylic acid cycle, NADP - malic enzyme type (module M00172, complete in this genome):
Step 1: Phosphoenolpyruvate => Oxaloacetate. Reaction R00345 (127300633, 127313955, 127320969, 127340731, 127341737, 127343950), as in step 1 of module M00171.
Step 2: Oxaloacetate <=> (S)-Malate. (S)-Malate + NADP+ <=> Oxaloacetate + NADPH + H+ (R00343, EC 1.1.1.82). Catalysed by malate dehydrogenase (NADP+): 127315407.
Step 3: (S)-Malate <=> Pyruvate + CO2. (S)-Malate + NADP+ <=> Pyruvate + CO2 + NADPH + H+ (R00216, EC 1.1.1.40). Catalysed by malate dehydrogenase (oxaloacetate-decarboxylating)(NADP+): 127295266, 127341531, 127343641, 127343810.
Step 4: Pyruvate => Phosphoenolpyruvate. Reaction R00206 (127314555), as in step 8 of module M00171.

Glycine cleavage system (module M00621, complete in this genome):
Step 1: Glycine + Lipoylprotein <=> [Protein]-S8-aminomethyldihydrolipoyllysine + CO2 (R03425, EC 1.4.4.2). Catalysed by glycine cleavage system P protein (glycine dehydrogenase): 127343572.
Step 2: [Protein]-S8-aminomethyldihydrolipoyllysine + Tetrahydrofolate <=> Dihydrolipoylprotein + 5,10-Methylenetetrahydrofolate + Ammonia (R04125, EC 2.1.2.10). Catalysed by glycine cleavage system T protein (aminomethyltransferase): 127337074.
Step 3: Dihydrolipoylprotein => Lipoylprotein. Dihydrolipoylprotein + NAD+ <=> Lipoylprotein + NADH + H+ (R03815, EC 1.8.1.4). Catalysed by dihydrolipoyl dehydrogenase: 127291795, 127292417, 127326972, 127327076.
Step 4: From the substrate of step 2: Glycine + Tetrahydrofolate => Ammonia + 5,10-Methylenetetrahydrofolate. Reaction R01221 (127343572, 127291795, 127292417, 127326972, 127327076, 127337074, 127305771, 127308002), as in step 10 of module M00532.

Serine biosynthesis, glycerate-3P => serine (module M00020, complete in this genome):
Step 1: 3-Phospho-D-glycerate => 3-Phosphonooxypyruvate. 3-Phospho-D-glycerate + NAD+ <=> 3-Phosphonooxypyruvate + NADH + H+ (R01513, EC 1.1.1.95). Catalysed by D-3-phosphoglycerate dehydrogenase / 2-oxoglutarate reductase: 127311701, 127318467, 127336881.
Step 2: 3-Phosphonooxypyruvate => O-Phospho-L-serine. O-Phospho-L-serine + 2-Oxoglutarate <=> 3-Phosphonooxypyruvate + L-Glutamate (R04173, EC 2.6.1.52). Catalysed by phosphoserine aminotransferase: 127296789.
Step 3: O-Phospho-L-serine => L-Serine. O-Phospho-L-serine + H2O <=> L-Serine + Orthophosphate (R00582, EC 3.1.3.3). Catalysed by phosphoserine phosphatase: 127295147, 127299514.

Cysteine biosynthesis, serine => cysteine (module M00021, complete in this genome):
Step 1: L-Serine => O-Acetyl-L-serine. L-Serine + Acetyl-CoA <=> O-Acetyl-L-serine + CoA (R00586, EC 2.3.1.30). Catalysed by serine O-acetyltransferase: 127297107, 127297164, 127317042, 127325883, 127343630.
Step 2: O-Acetyl-L-serine + Hydrogen sulfide => L-Cysteine. O-Acetyl-L-serine + Hydrogen sulfide <=> L-Cysteine + Acetate (R00897, EC 2.5.1.47). Catalysed by cysteine synthase: 127296483, 127298498, 127300823, 127307787, 127311269, 127313204, 127334818, 127341429; L-3-cyanoalanine synthase/ cysteine synthase: 127297363, 127300391.

Malonate semialdehyde pathway, propanoyl-CoA => acetyl-CoA (module M00013, partly present):
Step 1: Propanoyl-CoA => Propenoyl-CoA. Propanoyl-CoA + Oxygen <=> Propenoyl-CoA + Hydrogen peroxide (R12356, EC 1.3.3.6). Catalysed by acyl-CoA oxidase: 127292701, 127292707, 127295278, 127311716, 127313681, 127313684.
Step 2: Propenoyl-CoA => 3-Hydroxypropionyl-CoA. Reaction R03045. No gene is listed for this step.
Step 3: 3-Hydroxypropionyl-CoA => 3-Hydroxypropanoate. 3-Hydroxypropanoate + CoA <=> 3-Hydroxypropionyl-CoA + H2O (R03158, EC 3.1.2.4). Catalysed by 3-hydroxyisobutyryl-CoA hydrolase: 127308642, 127310840, 127313404, 127319715, 127343884.
Step 4: 3-Hydroxypropanoate => 3-Oxopropanoate. 3-Hydroxypropanoate + NAD+ <=> 3-Oxopropanoate + NADH + H+ (R01608, EC 1.1.1.59). Catalysed by 3-hydroxyisobutyrate/3-hydroxypropionate dehydrogenase: 127312138.
Step 5: 3-Oxopropanoate => Acetyl-CoA. 3-Oxopropanoate + CoA + NAD+ <=> Acetyl-CoA + CO2 + NADH + H+ (R00705, EC 1.2.1.18, 1.2.1.27). Catalysed by malonate-semialdehyde dehydrogenase (acetylating) / methylmalonate-semialdehyde dehydrogenase: 127322061. Alternatively: 3-Oxopropanoate + CoA + NADP+ <=> Acetyl-CoA + CO2 + NADPH + H+ (R00706, EC 1.2.1.18). Catalysed by malonate-semialdehyde dehydrogenase (acetylating) / methylmalonate-semialdehyde dehydrogenase: 127322061.

Further reactions:
Succinate semialdehyde <=> 4-Hydroxybutanoic acid. 4-Hydroxybutanoic acid + NADP+ <=> Succinate semialdehyde + H+ + NADPH (R09281, EC 1.1.1.-). Catalysed by glyoxylate/succinic semialdehyde reductase: 127334449, 127342710.
Acetoacetyl-CoA <=> Acetyl-CoA. 2 Acetyl-CoA <=> CoA + Acetoacetyl-CoA (R00238, EC 2.3.1.9). Catalysed by acetyl-CoA C-acetyltransferase: 127300405, 127330993, 127340724.
Acetate => Acetyl-CoA. ATP + Acetate + CoA <=> AMP + Diphosphate + Acetyl-CoA (R00235, EC 6.2.1.1). Catalysed by acetyl-CoA synthetase: 127321113, 127334656; acetate/butyrate---CoA ligase: 127295652, 127295653.
Formate + Tetrahydrofolate => 10-Formyltetrahydrofolate. Tetrahydrofolate + Formate + ATP <=> ADP + Orthophosphate + 10-Formyltetrahydrofolate (R00943, EC 6.3.4.3). Catalysed by formate--tetrahydrofolate ligase: 127301773.
10-Formyltetrahydrofolate => 5,10-Methenyltetrahydrofolate. 5,10-Methenyltetrahydrofolate + H2O <=> 10-Formyltetrahydrofolate + H+ (R01655, EC 3.5.4.9). Catalysed by methylenetetrahydrofolate dehydrogenase (NADP+) / methenyltetrahydrofolate cyclohydrolase: 127300677, 127308682, 127348419.
5,10-Methenyltetrahydrofolate => 5,10-Methylenetetrahydrofolate. 5,10-Methylenetetrahydrofolate + NADP+ <=> 5,10-Methenyltetrahydrofolate + NADPH (R01220, EC 1.5.1.5). Catalysed by methylenetetrahydrofolate dehydrogenase (NADP+) / methenyltetrahydrofolate cyclohydrolase: 127300677, 127308682, 127348419.
5,10-Methylenetetrahydrofolate => 5-Methyltetrahydrofolate. 5-Methyltetrahydrofolate + NAD+ <=> 5,10-Methylenetetrahydrofolate + NADH + H+ (R07168, EC 1.5.1.54). Catalysed by methylenetetrahydrofolate reductase (NADH): 127292172.
Oxaloacetate => Phosphoenolpyruvate. ATP + Oxaloacetate <=> ADP + Phosphoenolpyruvate + CO2 (R00341, EC 4.1.1.49). Catalysed by phosphoenolpyruvate carboxykinase (ATP): 127296191.
D-Ribose 5-phosphate <=> 5-Phospho-alpha-D-ribose 1-diphosphate. ATP + D-Ribose 5-phosphate <=> AMP + 5-Phospho-alpha-D-ribose 1-diphosphate (R01049, EC 2.7.6.1). Catalysed by ribose-phosphate pyrophosphokinase: 127297477, 127308596, 127312961.
2-Oxoglutarate <=> L-Glutamate. L-Glutamate + NADP+ + H2O <=> 2-Oxoglutarate + Ammonia + NADPH + H+ (R00248, EC 1.4.1.3). Catalysed by glutamate dehydrogenase (NAD(P)+): 127292431, 127335795.
Pyruvate => Acetyl-CoA. Pyruvate + CoA + NAD+ <=> Acetyl-CoA + CO2 + NADH + H+ (R00209, EC 1.2.1.104). Catalysed by pyruvate dehydrogenase E1 component subunit alpha: 127305129, 127306173, 127317433, 127330898; pyruvate dehydrogenase E1 component subunit beta: 127293695, 127298548, 127302354, 127316572; dihydrolipoyl dehydrogenase: 127291795, 127292417, 127326972, 127327076; pyruvate dehydrogenase E2 component (dihydrolipoyllysine-residue acetyltransferase): 127299644, 127301325, 127301735, 127308977, 127311683, 127314779.
Butanoyl-CoA => Crotonoyl-CoA. Butanoyl-CoA + FAD <=> FADH2 + Crotonoyl-CoA (R01175, EC 1.3.3.6). Catalysed by acyl-CoA oxidase: 127292701, 127292707, 127295278, 127311716, 127313681, 127313684.
(S)-3-Hydroxybutanoyl-CoA <=> Acetoacetyl-CoA. (S)-3-Hydroxybutanoyl-CoA + NADP+ <=> Acetoacetyl-CoA + NADPH + H+ (R01976, EC 1.1.1.157). Catalysed by 3-hydroxybutyryl-CoA dehydrogenase: 127344103.
D-Glyceraldehyde 3-phosphate => 3-Phospho-D-glycerate. D-Glyceraldehyde 3-phosphate + NADP+ + H2O <=> 3-Phospho-D-glycerate + NADPH + H+ (R01058, EC 1.2.1.9). Catalysed by glyceraldehyde-3-phosphate dehydrogenase (NADP+): 127301643.
2-Oxoglutarate => Succinyl-CoA. 2-Oxoglutarate + CoA + NAD+ <=> Succinyl-CoA + CO2 + NADH + H+ (R08549, EC 1.2.1.105). Catalysed by 2-oxoglutarate dehydrogenase E1 component: 127331311, 127334300; dihydrolipoyl dehydrogenase: 127291795, 127292417, 127326972, 127327076; 2-oxoglutarate dehydrogenase E2 component (dihydrolipoamide succinyltransferase): 127293788, 127331040.
alpha-D-Glucose 6-phosphate <=> beta-D-Fructose 6-phosphate (R02740, EC 5.3.1.9). Catalysed by glucose-6-phosphate isomerase: 127301910, 127343412.
L-Serine => Ammonia + Pyruvate. L-Serine <=> Pyruvate + Ammonia (R00220, EC 4.3.1.19). Catalysed by threonine dehydratase: 127293167.
Formate => CO2. Formate + NAD+ <=> H+ + CO2 + NADH (R00519, EC 1.17.1.9). Catalysed by formate dehydrogenase: 127306472, 127317008.
D-Gluconic acid => 6-Phospho-D-gluconate. ATP + D-Gluconic acid <=> ADP + 6-Phospho-D-gluconate (R01737, EC 2.7.1.12). Catalysed by gluconokinase: 127311570.
Formaldehyde => Formate. S-Formylglutathione + H2O <=> Formate + Glutathione (R00527, EC 3.1.2.12). Catalysed by S-formylglutathione hydrolase: 127345663.
Formaldehyde => Formate. S-(Hydroxymethyl)glutathione + NAD+ <=> S-Formylglutathione + NADH + H+ (R06983, EC 1.1.1.284). Catalysed by S-(hydroxymethyl)glutathione dehydrogenase / alcohol dehydrogenase: 127297044, 127297048, 127305373, 127332601, 127332602.
Formamide => Formate + Ammonia. Formamide + H2O <=> Formate + Ammonia (R00524, EC 3.5.1.49). Catalysed by formamidase: 127339870, 127343695, 127343696, 127343697.

Modules complete in this genome:
Serine biosynthesis, glycerate-3P => serine (M00020)
Cysteine biosynthesis, serine => cysteine (M00021)
Citrate cycle, first carbon oxidation, oxaloacetate => 2-oxoglutarate (M00010)
Citrate cycle, second carbon oxidation, 2-oxoglutarate => oxaloacetate (M00011)
Glyoxylate cycle (M00012)
Glycolysis, core module involving three-carbon compounds (M00002)
Pentose phosphate pathway (Pentose phosphate cycle) (M00004)
PRPP biosynthesis, ribose-5P => PRPP (M00005)
Pentose phosphate pathway, oxidative phase, glucose-6P => ribulose-5P (M00006)
Glycolysis (Embden-Meyerhof pathway), glucose => pyruvate (M00001)
Pentose phosphate pathway, non-oxidative phase, fructose-6P => ribose-5P (M00007)
Citrate cycle (TCA cycle, Krebs cycle) (M00009)
C4-dicarboxylic acid cycle, phosphoenolpyruvate carboxykinase type (M00170)
C4-dicarboxylic acid cycle, NAD - malic enzyme type (M00171)
C4-dicarboxylic acid cycle, NADP - malic enzyme type (M00172)
Glycine cleavage system (M00621)
Photorespiration (M00532)
CAM (Crassulacean acid metabolism), dark (M00168)
Pyruvate oxidation, pyruvate => acetyl-CoA (M00307)
Reductive pentose phosphate cycle (Calvin cycle) (M00165)
CAM (Crassulacean acid metabolism), light (M00169)
